Pathway: Nicotinate and nicotinamide metabolism - Clostridium perfringens 13
KEGG pathway cpe00760
Organism: Clostridium perfringens 13 (Prokaryotes > Bacteria > Clostridia > Clostridium)
The steps and any description are KEGG's general ones. This genome's genes are matched to them by orthology.
Class: Metabolism > Metabolism of cofactors and vitamins

[NAD biosynthesis, aspartate => quinolinate => NAD (module M00115, complete in this genome)]
1) L-Aspartate => Iminoaspartate. L-Aspartate + Oxygen <=> Iminoaspartate + Hydrogen peroxide (R00481, EC 1.4.3.16). Catalysed by L-aspartate oxidase: CPE0395.
2) Iminoaspartate => Quinolinate. Quinolinate + 2 H2O + Orthophosphate <=> Iminoaspartate + Glycerone phosphate (R04292, EC 2.5.1.72). Catalysed by quinolinate synthase: CPE0394.
3) Quinolinate => Nicotinate D-ribonucleotide. Nicotinate D-ribonucleotide + Diphosphate + CO2 <=> Quinolinate + 5-Phospho-alpha-D-ribose 1-diphosphate (R03348, EC 2.4.2.19). Catalysed by nicotinate-nucleotide pyrophosphorylase (carboxylating): CPE0396.
4) Nicotinate D-ribonucleotide <=> Deamino-NAD+. ATP + Nicotinate D-ribonucleotide <=> Diphosphate + Deamino-NAD+ (R03005, EC 2.7.7.18). Catalysed by nicotinate-nucleotide adenylyltransferase: CPE2125.
5) Deamino-NAD+ => NAD+. ATP + Deamino-NAD+ + L-Glutamine + H2O <=> AMP + Diphosphate + NAD+ + L-Glutamate (R00257, EC 6.3.5.1). Catalysed by NAD+ synthase (glutamine-hydrolysing): CPE1058.

[Further reactions]
  Nicotinate D-ribonucleotide <=> Nicotinate. Nicotinate D-ribonucleotide + Diphosphate + ADP + Orthophosphate <=> Nicotinate + 5-Phospho-alpha-D-ribose 1-diphosphate + ATP + H2O + H+ (R01724, EC 6.3.4.21). Catalysed by nicotinate phosphoribosyltransferase: CPE1207.
  Nicotinate D-ribonucleotide => Nicotinate D-ribonucleoside. Nicotinate D-ribonucleotide + H2O <=> Nicotinate D-ribonucleoside + Orthophosphate (R03346, EC 3.1.3.5). Catalysed by 2',3'-cyclic-nucleotide 2'-phosphodiesterase / 3'-nucleotidase / 5'-nucleotidase: CPE1950, CPE1951.
  Nicotinate D-ribonucleoside <=> Nicotinate. Nicotinate D-ribonucleoside + Orthophosphate <=> Nicotinate + alpha-D-Ribose 1-phosphate + H+ (R02295, EC 2.4.2.1). Catalysed by purine-nucleoside phosphorylase: CPE0398, CPE2495; purine-nucleoside phosphorylase: CPE1398.
  Deamino-NAD+ => Nicotinate D-ribonucleotide. Deamino-NAD+ + H2O <=> AMP + Nicotinate D-ribonucleotide (R03004, EC 3.6.1.22). Catalysed by NAD+ diphosphatase: CPE0594, CPE0755.
  NAD+ => Nicotinamide D-ribonucleotide. NAD+ + H2O <=> AMP + Nicotinamide D-ribonucleotide (R00103, EC 3.6.1.22). Catalysed by NAD+ diphosphatase: CPE0594, CPE0755.
  Nicotinamide D-ribonucleotide <=> NAD+. ATP + Nicotinamide D-ribonucleotide <=> Diphosphate + NAD+ (R00137, EC 2.7.7.18). Catalysed by nicotinate-nucleotide adenylyltransferase: CPE2125.
  NAD+ => NADP+. ATP + NAD+ <=> ADP + NADP+ (R00104, EC 2.7.1.23). Catalysed by NAD+ kinase: CPE1817.
  NAD+ => Nicotinamide. NAD+ + Histone N6-acetyl-L-lysine + H2O <=> Nicotinamide + Histone-L-lysine + O-Acetyl-ADP-ribose + H+ (R10633, EC 2.3.1.286). Catalysed by NAD-dependent protein deacetylase/lipoamidase: CPE0256.
  NAD+ => Nicotinamide. NAD+ + Protein N6-acetyl-L-lysine + H2O <=> Nicotinamide + Protein lysine + O-Acetyl-ADP-ribose + H+ (R10634, EC 2.3.1.286). Catalysed by NAD-dependent protein deacetylase/lipoamidase: CPE0256.
  Nicotinamide D-ribonucleotide => Nicotinamide-beta-riboside. Nicotinamide D-ribonucleotide + H2O <=> Nicotinamide-beta-riboside + Orthophosphate (R02323, EC 3.1.3.5). Catalysed by 2',3'-cyclic-nucleotide 2'-phosphodiesterase / 3'-nucleotidase / 5'-nucleotidase: CPE1950, CPE1951.
  Nicotinamide-beta-riboside <=> Nicotinamide. Nicotinamide-beta-riboside + Orthophosphate <=> Nicotinamide + alpha-D-Ribose 1-phosphate (R02294, EC 2.4.2.1). Catalysed by purine-nucleoside phosphorylase: CPE0398, CPE2495; purine-nucleoside phosphorylase: CPE1398.

[Modules complete in this genome]
  NAD biosynthesis, aspartate => quinolinate => NAD (M00115)
